One subsystem of lane122s000601_bin.6.o (franciscozorrilla/soil_auxo), a genome-scale metabolic model of an organism or community that the file does not name: 3 reactions and 1 gene.
The model file names no subsystems; reactions are grouped by the subsystem or pathway that their identifiers have in BiGG, VMH, KEGG or MetaCyc, so a group may be only a fragment of its pathway.

1. Fatty acid  CoA ligase  hexadecanoate, EC 6.2.1.3
   ATP + Coenzyme A + Hexadecanoate (n-C16:0) -> AMP + Palmitoyl-CoA (n-C16:0CoA) + Diphosphate  (cytosol)
   Genes: k141_183743_flag_1_multi_3_9958_len_5797_2

2. Fatty acid  CoA ligase  hexadecenoate
   ATP + Coenzyme A + Hexadecenoate (n-C16:1) -> AMP + Hexadecenoyl-CoA (n-C16:1CoA) + Diphosphate  (cytosol)
   Genes: k141_183743_flag_1_multi_3_9958_len_5797_2

3. Fatty acid  CoA ligase  octadecenoate
   ATP + Coenzyme A + Octadecenoate (n-C18:1) -> AMP + Octadecenoyl-CoA (n-C18:1CoA) + Diphosphate  (cytosol)
   Genes: k141_183743_flag_1_multi_3_9958_len_5797_2

Subsystem: Fatty acid activation